One subsystem of Pseudomonas_mandelii (AuReMe/HoloInteract), a genome-scale metabolic model of Pseudomonas mandelii: 7 reactions and 11 genes.

1. glutamine-hydrolyzing carbamoyl-phosphate synthase small subunit
   2 ATP + L-glutamine + hydrogencarbonate + H2O -> L-glutamate + carbamoyl phosphate + 2 ADP + phosphate + 2 H+  (cytosol)
   Genes: (K3369_RS04830) or (K3369_RS04835)

2. bifunctional glutamate N-acetyltransferase/amino-acid acetyltransferase ArgJ
   L-glutamate + acetyl-CoA <-> H+ + N-acetyl-L-glutamate + CoA  (cytosol)
   Genes: (K3369_RS24620) or (K3369_RS30200)

3. acetylglutamate kinase
   N-acetyl-L-glutamate + ATP <-> N-acetylglutamyl-phosphate + ADP  (cytosol)
   Genes: K3369_RS00125

4. N-acetyl-gamma-glutamyl-phosphate reductase
   N-acetyl-L-glutamate 5-semialdehyde + NADP+ + phosphate <-> H+ + N-acetylglutamyl-phosphate + NADPH  (cytosol)
   Genes: K3369_RS28355

5. acetylornithine deacetylase
   N-acetyl-L-citrulline + H2O -> L-citrulline + acetate  (cytosol)
   Genes: (K3369_RS30205) or (K3369_RS13170)

6. argininosuccinate synthase
   L-aspartate + L-citrulline + ATP -> H+ + L-arginino-succinate + diphosphate + AMP  (cytosol)
   Genes: K3369_RS25090

7. argininosuccinate lyase
   L-arginino-succinate <-> L-arginine + fumarate  (cytosol)
   Genes: (K3369_RS14825) or (K3369_RS30505)

Subsystem: L-arginine biosynthesis III (via N-acetyl-L-citrulline)